Path2Models BMID000000140994: Butirosin and neomycin biosynthesis
Organism: Streptococcus oralis (strain Uo5)
2 reactions and 2 genes.
The model assigns no subsystems; reactions are grouped by the KEGG pathway of their KEGG reaction, so a group may be only a fragment of its pathway. Arrows are two-way because the pipeline did not curate directions.

1. ATP:D-glucose 6-phosphotransferase (MNXR2720_i), EC 2.7.1.1, 2.7.1.2
   H(+) + beta-D-glucose 6-phosphate(2-) + ADP <=> ATP + D-glucopyranose  (intracellular)
   Genes: SOR_0689
   KEGG R00299

2. FMNH2:NADP+ oxidoreductase (MNXR55424_i), EC 1.5.1.-, 1.5.1.29, 1.5.1.38, 1.5.1.39
   2 H(+) + flavin mononucleotide + NADPH <=> FMNH2 + NADP(+)  (intracellular)
   Genes: MetaCyc_GH8G_1334_MONOMER
   KEGG R05706

Genes: SOR_0689, MetaCyc_GH8G_1334_MONOMER